Path2Models BMID000000142287: Taurine and hypotaurine metabolism
Organism: Xanthomonas citri subsp. citri Aw12879
4 reactions and 8 genes.
The model assigns no subsystems; reactions are grouped by the KEGG pathway of their KEGG reaction, so a group may be only a fragment of its pathway. Arrows are two-way because the pipeline did not curate directions.

- H2O + NAD(+) + L-glutamate <=> H(+) + NADH(2-) + NH4(+) + 2-oxoglutarate in the intracellular. L-glutamate:NAD+ oxidoreductase (deaminating) (EC 1.4.1.2, 1.4.1.3, 1.4.1.4), encoded by XCAW_02171 or XCAW_00416 or XCAW_00417.
- CO(2) + ammonioacetaldehyde + succinate(2-) + HSO(3)(-) <=> 2-oxoglutarate + taurine + dioxygen in the intracellular. Taurine, 2-oxoglutarate:O2 oxidoreductase (sulfite-forming) (EC 1.14.11.17), encoded by XCAW_03749.
- taurine + (5-L-Glutamyl)-peptide <=> a peptide + 5-Glutamyl-taurine in the intracellular. (5-L-glutamyl)-peptide:taurine 5-glutamyltransferase (EC 2.3.2.2), encoded by XCAW_00706 or XCAW_02200 or XCAW_04144.
- H2O + L-alanine zwitterion + NAD(+) <=> H(+) + NADH(2-) + NH4(+) + pyruvate in the intracellular. L-Alanine:NAD+ oxidoreductase (deaminating) (EC 1.4.1.1), encoded by XCAW_04191.

Genes: XCAW_02171, XCAW_00416, XCAW_00417, XCAW_03749, XCAW_00706, XCAW_02200, XCAW_04144, XCAW_04191